One subsystem of Path2Models BMID000000140461, a genome-scale metabolic model of Kangiella koreensis (strain DSM 16069 / KCTC 12182 / SW-125): 16 reactions and 18 genes.
The model assigns no subsystems; reactions are grouped by the KEGG pathway of their KEGG reaction, so a group may be only a fragment of its pathway. Arrows are two-way because the pipeline did not curate directions.

1. Biotinyl-5'-AMP:apo-[carboxylase] ligase (AMP-forming), EC 6.3.4.10, 6.3.4.11, 6.3.4.15, 6.3.4.9
   H(+) + AMP + Holo-[carboxylase] <-> biotinyl-5'-AMP + Apo-[carboxylase]  (intracellular)
   Genes: Kkor_0421
   KEGG R05145

2. biotin:CoA ligase (AMP-forming), EC 6.2.1.11, 6.3.4.10, 6.3.4.11, 6.3.4.15, 6.3.4.9
   H(+) + ATP + biotin <-> diphosphate(3-) + biotinyl-5'-AMP  (intracellular)
   Genes: Kkor_0421
   KEGG R01074

3. 6-Carboxyhyxanoate:CoA ligase (AMP-forming), EC 6.2.1.14
   diphosphate(3-) + AMP + pimeloyl-CoA(5-) <-> CoA + pimelate(2-) + ATP  (intracellular)
   KEGG R03209

4. 7,8-Diaminononanoate:carbon-dioxide cyclo-ligase, EC 6.3.3.3
   3 H(+) + dethiobiotin(1-) + ADP + phosphate <-> 7,8-diaminononanoate cation + CO(2) + ATP  (intracellular)
   Genes: Kkor_2128 or MetaCyc_GHCO_2176_MONOMER
   KEGG R03182

5. 6-Carboxyhexanoyl-CoA:L-alanine C-carboxyhexanoyltransferase (decarboxylating), EC 2.3.1.47
   H(+) + L-alanine zwitterion + pimeloyl-CoA(5-) <-> 8-amino-7-oxononanoic acid zwitterion + CoA + CO(2)  (intracellular)
   Genes: Kkor_2132 or MetaCyc_GHCO_2180_MONOMER
   KEGG R03210

6. S-Adenosyl-L-methionine:8-amino-7-oxononanoate aminotransferase, EC 2.6.1.62
   8-amino-7-oxononanoic acid zwitterion + S-adenosyl-L-methionine <-> 7,8-diaminononanoate cation + S-adenosyl-4-methylthio-2-oxobutanoate  (intracellular)
   Genes: Kkor_0234 or MetaCyc_GHCO_235_MONOMER
   KEGG R03231

7. RXN-11484.c, EC 2.3.1.47
   8-amino-7-oxononanoic acid zwitterion + CO(2) + holo-[acyl-carrier protein] <-> Pimelyl-[acyl-carrier protein] + L-alanine zwitterion  (intracellular)
   Genes: Kkor_2132
   KEGG R10124

8. pimelyl-[acyl-carrier protein] methyl ester hydrolase, EC 3.1.1.85
   Pimelyl-[acyl-carrier protein] + methanol <-> Pimelyl-[acyl-carrier protein] methyl ester + H2O  (intracellular)
   Genes: Kkor_2131
   KEGG R09725

9. glutaryl-[acp]-methyl-ester:malonyl-[acyl-carrier protein] C-acyltransferase (decarboxylating), EC 2.3.1.179, 2.3.1.41
   CO(2) + holo-[acyl-carrier protein] + 3-Ketopimeloyl-[acp] methyl ester <-> carboxyacetyl-[acyl-carrier protein] + Glutaryl-[acp] methyl ester  (intracellular)
   Genes: Kkor_2091 or Kkor_2586 or Kkor_1190 or Kkor_2589
   KEGG R10119

10. S-adenosyl-L-methionine:malonyl-CoA O-methyltransferase, EC 2.1.1.197
   H(+) + S-adenosyl-L-homocysteine + Malonyl-[acp] methyl ester <-> S-adenosyl-L-methionine + carboxyacetyl-[acyl-carrier protein]  (intracellular)
   Genes: Kkor_2130
   KEGG R09543

11. dethiobiotin:sulfur sulfurtransferase, EC 2.8.1.6
   2 H(+) + dethiobiotin(1-) + 2 S-adenosyl-L-methionine + 2 e(-) + a sulfur acceptor <-> biotin + 2 5'-deoxyadenosine + 2 L-methionine zwitterion  (intracellular)
   Genes: Kkor_2133
   KEGG R01078

12. malonyl-[acyl-carrier protein]-methyl-ester:malonyl-[acyl-carrier protein] C-acyltransferase, EC 2.3.1.179, 2.3.1.41
   CO(2) + holo-[acyl-carrier protein] + 3-Ketoglutaryl-[acp] methyl ester <-> carboxyacetyl-[acyl-carrier protein] + Malonyl-[acp] methyl ester  (intracellular)
   Genes: Kkor_2091 or Kkor_2586 or Kkor_1190 or Kkor_2589
   KEGG R10115

13. 3-hydroxyglutaryl-[acp]-methyl-ester:NADP+ oxidoreductase, EC 1.1.1.100
   H(+) + NADPH + 3-Ketoglutaryl-[acp] methyl ester <-> NADP(+) + 3-Hydroxyglutaryl-[acp] methyl ester  (intracellular)
   Genes: Kkor_0388 or Kkor_1188 or Kkor_2588
   KEGG R10116

14. 3-hydroxyglutaryl-[acp]-methyl-ester hydro-lyase, EC 4.2.1.59
   H2O + Enoylglutaryl-[acp] methyl ester <-> 3-Hydroxyglutaryl-[acp] methyl ester  (intracellular)
   Genes: Kkor_1901
   KEGG R10117

15. 3-hydroxypimeloyl-[acp]-methyl-ester:NADP+ oxidoreductase, EC 1.1.1.100
   H(+) + NADPH + 3-Ketopimeloyl-[acp] methyl ester <-> NADP(+) + 3-Hydroxypimeloyl-[acp] methyl ester  (intracellular)
   Genes: Kkor_0388 or Kkor_1188 or Kkor_2588
   KEGG R10120

16. 3-hydroxypimeloyl-[acp]-methyl-ester hydro-lyase, EC 4.2.1.59
   H2O + Enoylpimeloyl-[acp] methyl ester <-> 3-Hydroxypimeloyl-[acp] methyl ester  (intracellular)
   Genes: Kkor_1901
   KEGG R10121

Genes: Kkor_0421, Kkor_2133, Kkor_2128, MetaCyc_GHCO_2176_MONOMER, Kkor_0234, MetaCyc_GHCO_235_MONOMER, Kkor_2132, MetaCyc_GHCO_2180_MONOMER, Kkor_2131, Kkor_2130, Kkor_0388, Kkor_1188, Kkor_2588, Kkor_1901, Kkor_2091, Kkor_2586, Kkor_1190, Kkor_2589

Subsystem: Biotin metabolism